Cardiolipin Biosynthesis CL(20:2(11Z,14Z)/22:5(7Z,10Z,13Z,16Z,19Z)/22:5(7Z,10Z,13Z,16Z,19Z)/22:6(4Z,7Z,10Z,13Z,16Z,19Z)) (SMP0254813)

Organism: Homo sapiens
Category: Metabolite Pathway / Metabolic

Summary:
Cardiolipin (CL) is an important component of the inner mitochondrial membrane where it constitutes about 20% of the total lipid composition. It is essential for the optimal function of numerous enzymes that are involved in mitochondrial energy metabolism (Wikipedia). Cardiolipin biosynthesis occurs mainly in the mitochondria, but there also exists an alternative synthesis route for CDP-diacylglycerol that takes place in the endoplasmic reticulum. This second route may supplement this pathway. All membrane-localized enzymes are coloured dark green in the image. First, dihydroxyacetone phosphate (or glycerone phosphate) from glycolysis is used by the cytosolic enzyme glycerol-3-phosphate dehydrogenase [NAD(+)] to synthesize sn-glycerol 3-phosphate. Second, the mitochondrial outer membrane enzyme glycerol-3-phosphate acyltransferase esterifies an acyl-group to the sn-1 position of sn-glycerol 3-phosphate to form 1-acyl-sn-glycerol 3-phosphate (lysophosphatidic acid or LPA). Third, the enzyme 1-acyl-sn-glycerol-3-phosphate acyltransferase converts LPA into phosphatidic acid (PA or 1,2-diacyl-sn-glycerol 3-phosphate) by esterifying an acyl-group to the sn-2 position of the glycerol backbone. PA is then transferred to the inner mitochondrial membrane to continue cardiolipin synthesis. Fourth, magnesium-dependent phosphatidate cytidylyltransferase catalyzes the conversion of PA into CDP-diacylglycerol. Fifth, CDP-diacylglycerol--glycerol-3-phosphate 3-phosphatidyltransferase synthesizes phosphatidylglycerophosphate (PGP). Sixth, phosphatidylglycerophosphatase and protein-tyrosine phosphatase dephosphorylates PGP to form phosphatidylglycerol (PG). Last, cardiolipin synthase catalyzes the synthesis of cardiolipin by transferring a phosphatidyl group from a second CDP-diacylglycerol to PG. It requires a divalent metal cation cofactor.

Reactions among these elements:
1. Dihydroxyacetone phosphate + NADH => Glycerol 3-phosphate + NAD; enzyme: Glycerol-3-phosphate dehydrogenase [NAD(+)], cytoplasmic (GPD1)
2. Eicosadienoyl-CoA + Glycerol 3-phosphate => Coenzyme A + LysoPA(20:2(11Z,14Z)/0:0); enzyme: Glycerol-3-phosphate acyltransferase (GPAM)
3. LysoPA(20:2(11Z,14Z)/0:0) + Clupanodonoyl-CoA => Coenzyme A + PA(20:2(11Z,14Z)/22:5(7Z,10Z,13Z,16Z,19Z)); enzyme: 1-Acyl-sn-glycerol-3-phosphate acyltransferase epsilon

Proteins:
Glycerol-3-phosphate dehydrogenase [NAD(+)], cytoplasmic (GPD1, P21695); 1-Acyl-sn-glycerol-3-phosphate acyltransferase epsilon (AGPAT5, Q9NUQ2); Phosphatidate cytidylyltransferase 2 (CDS2, O95674); CDP-diacylglycerol--glycerol-3-phosphate 3-phosphatidyltransferase, mitochondrial (PGS1, Q32NB8); Phosphatidylglycerophosphatase and protein-tyrosine phosphatase 1 (PTPMT1, Q8WUK0); Cardiolipin synthase (CRLS1, Q9UJA2); Glycerol-3-phosphate acyltransferase

Genes in the diagram:
GPAM

Metabolites:
CDP-DG(22:5(7Z,10Z,13Z,16Z,19Z)/22:6(4Z,7Z,10Z,13Z,16Z,19Z)); Clupanodonoyl-CoA; Coenzyme A; Cytidine monophosphate; Cytidine triphosphate; Dihydroxyacetone phosphate; Eicosadienoyl-CoA; Glycerol 3-phosphate; Hydrogen Ion; LysoPA(20:2(11Z,14Z)/0:0); NAD; NADH; PA(20:2(11Z,14Z)/22:5(7Z,10Z,13Z,16Z,19Z)); PG(16:0/16:0); Phosphate; Pyrophosphate; Water

References:
PMID 16678169, PMID 21173190, PMID 22409430, PMID 16460752, PMID 24549054, PMID 7772607, PMID 14702039, PMID 17974005